Glycine, serine, alanine, and threonine metabolism in Streptococcus agalactiae GB00614
Subsystem of AGORA2 Streptococcus agalactiae GB00614, a genome-scale metabolic model of Streptococcus agalactiae GB00614, version 2.01. It holds 17 reactions and 18 genes.

1. O3-Acetyl-L-serine acetate-lyase (adding 3,4-dihydroxypyridin-1-yl) (ALSAR)
   3,4-Dihydroxypyridine + O-Acetyl-L-serine <-> 3-(3,4-Dihydroxypyridin-1-yl)-L-alanine + Acetate + 2 H+  (cytosol)
   Genes: WP_000262516.1 or SAG0333_RS112340

2. aspartate kinase, irreversible (ASPKi)
   L-aspartate + ATP -> 4-Phospho-L-aspartate + ADP  (cytosol)
   Genes: 1154924.3.641.peg

3. aspartate-semialdehyde dehydrogenase (ASAD), EC 1.2.1.11
   L-Aspartate 4-semialdehyde + NADP+ + phosphate <-> 4-Phospho-L-aspartate + H+ + NADPH  (cytosol)
   Genes: 1154924.3.2026_2.peg

4. choline dehydrogenase (CHOLD), EC 1.1.1.-, 1.1.1.1
   Choline + NAD+ -> betaine aldehyde + H+ + NADH  (cytosol)
   Genes: SAG0333_RS114125 or SAG0333_RS114120 or QOR44_RS07990 [WP_001200719.1]

5. glycine cleavage complex (GCCb), EC 2.1.2.10
   S-Aminomethyldihydrolipoylprotein + 5,6,7,8-Tetrahydrofolate -> Dihydrolipolprotein + 5,10-Methylenetetrahydrofolate + Ammonium  (cytosol)
   Genes: SAG0333_RS113995 or WP_000685109.1

6. Glycine Hydroxymethyltransferase, Reversible (GHMT2r), EC 2.1.2.1
   L-serine + 5,6,7,8-Tetrahydrofolate <-> Glycine + H2O + 5,10-Methylenetetrahydrofolate  (cytosol)
   Genes: 1154924.3.2007.peg

7. Threonine Aldolase (THRAr), EC 4.1.2.5
   L-threonine <-> Acetaldehyde + Glycine  (cytosol)
   Genes: 1154924.3.1781.peg

8. glycerate dehydrogenase (GLYD), EC 1.1.1.29
   H+ + 3-hydroxypyruvate + NADH <-> D-glycerate + NAD+  (cytosol)
   Genes: SAG0333_RS113250 or SAG0333_RS113250 or SAG0333_RS113250

9. Glycerate dehydrogenase (NADP) (GLYDy), EC 1.1.1.79, 1.1.1.81
   H+ + 3-hydroxypyruvate + NADPH <-> D-glycerate + NADP+  (cytosol)
   Genes: SAG0333_RS113250 or SAG0333_RS113250

10. homoserine dehydrogenase (NADH) (HSDx), EC 1.1.1.3
   L-homoserine + NAD+ <-> L-Aspartate 4-semialdehyde + H+ + NADH  (cytosol)
   Genes: 1154924.3.1962.peg

11. homoserine dehydrogenase (NADPH) (HSDy), EC 1.1.1.3
   L-homoserine + NADP+ <-> L-Aspartate 4-semialdehyde + H+ + NADPH  (cytosol)
   Genes: 1154924.3.1962.peg

12. homoserine kinase (HSK), EC 2.7.1.39
   ATP + L-homoserine -> ADP + H+ + O-phosphonato-L-homoserine(2-)  (cytosol)
   Genes: 1154924.3.1963_6.peg

13. Threonine Synthase (THRS), EC 4.2.3.1
   H2O + O-phosphonato-L-homoserine(2-) -> phosphate + L-threonine  (cytosol)
   Genes: 1154924.3.1560.peg

14. L-Threonine Deaminase (THRD_L), EC 4.3.1.19
   L-threonine -> 2-Oxobutanoate + Ammonium  (cytosol)

15. 3-Phospho-D-glycerateNAD+ 2-oxidoreductase (PGCDr), EC 1.1.1.95
   3-Phospho-D-glycerate + NAD+ <-> 3-phosphonatooxypyruvate(3-) + H+ + NADH  (cytosol)
   Genes: 1154924.3.1340.peg

16. Phosphoserine Transaminase (PSERT), EC 2.6.1.52
   3-phosphonatooxypyruvate(3-) + L-glutamate -> 2-Oxoglutarate + O-Phospho-L-serine  (cytosol)
   Genes: 1154924.3.1338_2.peg

17. Phosphoserine Phosphatase (L-Serine) (PSP_L), EC 3.1.3.3
   H2O + O-Phospho-L-serine -> phosphate + L-serine  (cytosol)
   Genes: 1154924.3.431_4.peg